Metabolic pathways - Arvicanthis niloticus (African grass rat) (part 11 of 14)
KEGG pathway anu01100
Organism: Arvicanthis niloticus (African grass rat) (Eukaryotes > Animals > Mammals > Rodents)
Derived from the reference map by orthology, which does not show that the pathway is active here.

[Further reactions]
- myo-Inositol 4-phosphate <=> myo-Inositol. myo-Inositol 4-phosphate + H2O <=> myo-Inositol + Orthophosphate (R01186, EC 3.1.3.25). Catalysed by myo-inositol-1(or 4)-monophosphatase: Impa1, Impa2.
- D-myo-Inositol 1,4,5-trisphosphate <=> 1D-myo-Inositol 1,3,4,5-tetrakisphosphate. 1D-myo-Inositol 1,3,4,5-tetrakisphosphate + H2O <=> D-myo-Inositol 1,4,5-trisphosphate + Orthophosphate (R03434, EC 3.1.3.62). Catalysed by multiple inositol-polyphosphate phosphatase / 2,3-bisphosphoglycerate 3-phosphatase: Minpp1.
- 1D-myo-Inositol 1,3,4,5-tetrakisphosphate <=> 1D-myo-Inositol 1,3,4-trisphosphate. ATP + 1D-myo-Inositol 1,3,4-trisphosphate <=> ADP + 1D-myo-Inositol 1,3,4,5-tetrakisphosphate (R03428, EC 2.7.1.159). Catalysed by inositol-1,3,4-trisphosphate 5/6-kinase / inositol-tetrakisphosphate 1-kinase: Itpk1.
- D-myo-Inositol 1,4,5-trisphosphate <=> 1D-myo-Inositol 1,4,5,6-tetrakisphosphate. ATP + D-myo-Inositol 1,4,5-trisphosphate <=> ADP + 1D-myo-Inositol 1,4,5,6-tetrakisphosphate (R05800, EC 2.7.1.151). Catalysed by inositol-polyphosphate multikinase: Ipmk.
- 1D-myo-Inositol 1,4,5,6-tetrakisphosphate <=> 1D-myo-Inositol 1,3,4,5,6-pentakisphosphate. ATP + 1D-myo-Inositol 1,4,5,6-tetrakisphosphate <=> ADP + 1D-myo-Inositol 1,3,4,5,6-pentakisphosphate (R05801, EC 2.7.1.151). Catalysed by inositol-polyphosphate multikinase: Ipmk.
- Putrescine <=> 4-Aminobutyraldehyde. Putrescine + Oxygen + H2O <=> 4-Aminobutyraldehyde + Ammonia + Hydrogen peroxide (R01151, EC 1.4.3.22). Catalysed by diamine oxidase: 117720742, 117720825, 117720826.
- 4-Aminobutyraldehyde <=> 4-Aminobutanoate. 4-Aminobutyraldehyde + NADP+ + H2O <=> 4-Aminobutanoate + NADPH + H+ (R01986, EC 1.2.1.3). Catalysed by aldehyde dehydrogenase (NAD+): Aldh2, Aldh1b1, Aldh3a2; aldehyde dehydrogenase family 9 member A1: Aldh9a1; aldehyde dehydrogenase family 7 member A1: Aldh7a1.
- 4-Aminobutyraldehyde <=> 4-Aminobutanoate. 4-Aminobutyraldehyde + NAD+ + H2O <=> 4-Aminobutanoate + NADH + H+ (R02549, EC 1.2.1.3). Catalysed by aldehyde dehydrogenase (NAD+): Aldh2, Aldh1b1, Aldh3a2; aldehyde dehydrogenase family 9 member A1: Aldh9a1; aldehyde dehydrogenase family 7 member A1: Aldh7a1.
- N-Methylputrescine <=> 1-Methylpyrrolinium. N-Methylputrescine + Oxygen + H+ <=> 1-Methylpyrrolinium + Hydrogen peroxide + Ammonia (R04027, EC 1.4.3.21). Catalysed by primary-amine oxidase: Aoc3, Aoc2.
- Putrescine <=> N-Acetylputrescine. Acetyl-CoA + Putrescine <=> CoA + N-Acetylputrescine (R01154, EC 2.3.1.57). Catalysed by diamine N-acetyltransferase: Sat1 (117694735), Sat2 (117709799).
- Spermidine <=> Spermine. S-Adenosylmethioninamine + Spermidine <=> 5'-Methylthioadenosine + Spermine (R02869, EC 2.5.1.22). Catalysed by spermine synthase: Sms (117694536).
- 5-Hydroxy-L-tryptophan <=> 5-Hydroxy-N-formylkynurenine. 5-Hydroxy-L-tryptophan + Oxygen <=> 5-Hydroxy-N-formylkynurenine (R02702, EC 1.13.11.52). Catalysed by indoleamine 2,3-dioxygenase: Ido2, Ido1.
- 5-Hydroxy-N-formylkynurenine <=> 5-Hydroxykynurenine. 5-Hydroxy-N-formylkynurenine + H2O <=> 5-Hydroxykynurenine + Formate (R04911, EC 3.5.1.9). Catalysed by arylformamidase: Afmid.
- L-Noradrenaline <=> 3,4-Dihydroxymandelaldehyde. L-Noradrenaline + H2O + Oxygen <=> 3,4-Dihydroxymandelaldehyde + Ammonia + Hydrogen peroxide (R02532, EC 1.4.3.4). Catalysed by monoamine oxidase: Maoa, Maob.
- 3,4-Dihydroxymandelaldehyde <=> L-Adrenaline. L-Adrenaline + H2O + Oxygen <=> 3,4-Dihydroxymandelaldehyde + Methylamine + Hydrogen peroxide (R02919, EC 1.4.3.4). Catalysed by monoamine oxidase: Maoa, Maob.
- L-Adrenaline <=> L-Metanephrine. S-Adenosyl-L-methionine + L-Adrenaline <=> S-Adenosyl-L-homocysteine + L-Metanephrine (R02920, EC 2.1.1.6). Catalysed by catechol O-methyltransferase: 117704959, Comt.
- L-Metanephrine <=> 3-Methoxy-4-hydroxyphenylglycolaldehyde. L-Metanephrine + H2O + Oxygen <=> 3-Methoxy-4-hydroxyphenylglycolaldehyde + Hydrogen peroxide + Methylamine (R04894, EC 1.4.3.4). Catalysed by monoamine oxidase: Maoa, Maob.
- 3-Methoxy-4-hydroxyphenylglycolaldehyde <=> 3-Methoxy-4-hydroxymandelate. 3-Methoxy-4-hydroxyphenylglycolaldehyde + NAD+ + H2O <=> 3-Methoxy-4-hydroxymandelate + NADH + H+ (R04891, EC 1.2.1.5). Catalysed by aldehyde dehydrogenase (NAD(P)+): Aldh3b1, Aldh3a1, 117714070, 117719884.
- 3-Methoxy-4-hydroxyphenylglycolaldehyde <=> 3-Methoxy-4-hydroxymandelate. 3-Methoxy-4-hydroxyphenylglycolaldehyde + NADP+ + H2O <=> 3-Methoxy-4-hydroxymandelate + NADPH + H+ (R04892, EC 1.2.1.5). Catalysed by aldehyde dehydrogenase (NAD(P)+): Aldh3b1, Aldh3a1, 117714070, 117719884.
- 3,4-Dihydroxymandelaldehyde <=> 3,4-Dihydroxyphenylethyleneglycol. 3,4-Dihydroxyphenylethyleneglycol + NAD+ <=> 3,4-Dihydroxymandelaldehyde + NADH + H+ (R04880, EC 1.1.1.1). Catalysed by S-(hydroxymethyl)glutathione dehydrogenase / alcohol dehydrogenase: 117707293; alcohol dehydrogenase 1/7: Adh7, 117707710; alcohol dehydrogenase 6: 117707512; alcohol dehydrogenase 4: 117707173.
- 3,4-Dihydroxyphenylethyleneglycol <=> 3-Methoxy-4-hydroxyphenylethyleneglycol. S-Adenosyl-L-methionine + 3,4-Dihydroxyphenylethyleneglycol <=> S-Adenosyl-L-homocysteine + 3-Methoxy-4-hydroxyphenylethyleneglycol (R04881, EC 2.1.1.6). Catalysed by catechol O-methyltransferase: 117704959, Comt.
- 3,4-Dihydroxymandelaldehyde <=> 3,4-Dihydroxymandelate. 3,4-Dihydroxymandelaldehyde + NAD+ + H2O <=> 3,4-Dihydroxymandelate + NADH + H+ (R04882, EC 1.2.1.5). Catalysed by aldehyde dehydrogenase (NAD(P)+): Aldh3b1, Aldh3a1, 117714070, 117719884.
- 3,4-Dihydroxymandelate <=> 3-Methoxy-4-hydroxymandelate. S-Adenosyl-L-methionine + 3,4-Dihydroxymandelate <=> S-Adenosyl-L-homocysteine + 3-Methoxy-4-hydroxymandelate (R04887, EC 2.1.1.6). Catalysed by catechol O-methyltransferase: 117704959, Comt.
- 3,4-Dihydroxymandelaldehyde <=> 3,4-Dihydroxymandelate. 3,4-Dihydroxymandelaldehyde + NADP+ + H2O <=> 3,4-Dihydroxymandelate + NADPH + H+ (R04883, EC 1.2.1.5). Catalysed by aldehyde dehydrogenase (NAD(P)+): Aldh3b1, Aldh3a1, 117714070, 117719884.
- L-Noradrenaline <=> L-Normetanephrine. S-Adenosyl-L-methionine + L-Noradrenaline <=> S-Adenosyl-L-homocysteine + L-Normetanephrine (R02534, EC 2.1.1.6). Catalysed by catechol O-methyltransferase: 117704959, Comt.
- L-Normetanephrine <=> 3-Methoxy-4-hydroxyphenylglycolaldehyde. L-Normetanephrine + H2O + Oxygen <=> 3-Methoxy-4-hydroxyphenylglycolaldehyde + Ammonia + Hydrogen peroxide (R04893, EC 1.4.3.4). Catalysed by monoamine oxidase: Maoa, Maob.
- L-Glutamate 5-semialdehyde <=> L-Glutamate. L-Glutamate 5-semialdehyde + NAD+ + H2O <=> L-Glutamate + NADH + H+ (R00245, EC 1.2.1.88). Catalysed by 1-pyrroline-5-carboxylate dehydrogenase: Aldh4a1.
- 3'-Phosphoadenylyl sulfate <=> Adenylyl sulfate. 3'-Phosphoadenylyl sulfate + H2O <=> Adenylyl sulfate + Orthophosphate (R00508, EC 3.1.3.7). Catalysed by 3'(2'), 5'-bisphosphate nucleotidase: Bpnt1 (117716550); Golgi-resident PAP phosphatase: Bpnt2 (143438567).
- D-Galactose <=> Galactitol. D-Galactose + NADH + H+ <=> Galactitol + NAD+ (R01093, EC 1.1.1.21). Catalysed by aldehyde reductase: 117720583, 117720604, Akr1b1, 117721061.
- D-Galactose <=> Galactitol. D-Galactose + NADPH + H+ <=> Galactitol + NADP+ (R01095, EC 1.1.1.21). Catalysed by aldehyde reductase: 117720583, 117720604, Akr1b1, 117721061.
- UDP-alpha-D-galactose <=> Lactose. UDP-alpha-D-galactose + D-Glucose <=> UDP + Lactose (R00503, EC 2.4.1.22). Catalysed by alpha-lactalbumin: Lalba (117719330); beta-1,4-galactosyltransferase 1: B4galt1; beta-1,4-galactosyltransferase 2: B4galt2.
- Lactose <=> alpha-D-Glucose + D-Galactose. Lactose + H2O <=> alpha-D-Glucose + D-Galactose (R01678, EC 3.2.1.108, 3.2.1.23). Catalysed by lactase-phlorizin hydrolase: Lct (117716486); beta-galactosidase: Glb1.
- Raffinose <=> Sucrose. Raffinose + H2O <=> D-Galactose + Sucrose (R01103, EC 3.2.1.22). Catalysed by alpha-galactosidase: Gla (117694704).
- Melibiose <=> D-Glucose. Melibiose + H2O <=> D-Galactose + D-Glucose (R01101, EC 3.2.1.22). Catalysed by alpha-galactosidase: Gla.
- D-Gal alpha 1->6D-Gal alpha 1->6D-Glucose <=> D-Galactose. D-Gal alpha 1->6D-Gal alpha 1->6D-Glucose + H2O <=> D-Galactose + Melibiose (R05549, EC 3.2.1.22). Catalysed by alpha-galactosidase: Gla.
- Raffinose <=> Stachyose. Stachyose + H2O <=> Raffinose + D-Galactose (R03634, EC 3.2.1.22). Catalysed by alpha-galactosidase: Gla.
- 1-Alkyl-2-acylglycerol <=> 1-Alkyl-2-acylglycerophosphoethanolamine. CDP-ethanolamine + 1-Alkyl-2-acylglycerol <=> CMP + 1-Alkyl-2-acylglycerophosphoethanolamine (R06364, EC 2.7.8.1). Catalysed by ethanolaminephosphotransferase: Selenoi; choline/ethanolamine phosphotransferase: Cept1.
- sn-Glycerol 3-phosphate <=> Glycerone phosphate. sn-Glycerol 3-phosphate + NAD+ <=> Glycerone phosphate + NADH + H+ (R00842, EC 1.1.1.8). Catalysed by glycerol-3-phosphate dehydrogenase (NAD+): Gpd1l (117693320), Gpd1 (117719141), 117720941.
- sn-Glycerol 3-phosphate <=> Glycerol. ATP + Glycerol <=> ADP + sn-Glycerol 3-phosphate (R00847, EC 2.7.1.30). Catalysed by glycerol kinase: Gk (117694464), 117720009, Gk2 (143439599).
- sn-Glycerol 3-phosphate <=> Glycerone phosphate. sn-Glycerol 3-phosphate + FAD <=> Glycerone phosphate + FADH2 (R00848, EC 1.1.5.3). Catalysed by glycerol-3-phosphate dehydrogenase: Gpd2 (117703479).
- Acylglycerone phosphate <=> O-Alkylglycerone phosphate. Acylglycerone phosphate + Long-chain alcohol <=> O-Alkylglycerone phosphate + Long-chain acid anion (R04311, EC 2.5.1.26). Catalysed by alkyldihydroxyacetonephosphate synthase: Agps (117703005).
- 1-Alkyl-2-acetyl-sn-glycerol <=> 2-Acetyl-1-alkyl-sn-glycero-3-phosphocholine. CDP-choline + 1-Alkyl-2-acetyl-sn-glycerol <=> CMP + 2-Acetyl-1-alkyl-sn-glycero-3-phosphocholine (R04321, EC 2.7.8.2). Catalysed by diacylglycerol cholinephosphotransferase: Chpt1; choline/ethanolamine phosphotransferase: Cept1.
- 2-Acetyl-1-alkyl-sn-glycero-3-phosphocholine <=> 1-Organyl-2-lyso-sn-glycero-3-phosphocholine. Acetyl-CoA + 1-Organyl-2-lyso-sn-glycero-3-phosphocholine <=> CoA + 2-Acetyl-1-alkyl-sn-glycero-3-phosphocholine (R03437, EC 2.3.1.67). Catalysed by lysophosphatidylcholine acyltransferase / lyso-PAF acetyltransferase: 117701833, 117713109, Lpcat2 (117723194), Lpcat1 (117723785); lysophospholipid acyltransferase: Lpcat4 (117704432).
- 1-Organyl-2-lyso-sn-glycero-3-phosphocholine <=> 1-Radyl-2-acyl-sn-glycero-3-phosphocholine. Acyl-CoA + 1-Organyl-2-lyso-sn-glycero-3-phosphocholine <=> CoA + 1-Radyl-2-acyl-sn-glycero-3-phosphocholine (R03438, EC 2.3.1.23). Catalysed by lysophosphatidylcholine acyltransferase / lyso-PAF acetyltransferase: 117701833, 117713109, Lpcat2, Lpcat1.
- 1-Organyl-2-lyso-sn-glycero-3-phosphocholine <=> 1-Radyl-2-acyl-sn-glycero-3-phosphocholine. 1-Radyl-2-acyl-sn-glycero-3-phosphocholine + H2O <=> 1-Organyl-2-lyso-sn-glycero-3-phosphocholine + Carboxylate (R07387, EC 3.1.1.4). Catalysed by secretory phospholipase A2: Pla2g1b, Pla2g12a, Pla2g2d, Pla2g5, Pla2g2a, Pla2g2f, Pla2g2c, Pla2g2e, 117709810, Pla2g3, Pla2g12b; phospholipase B1, membrane-associated: Plb1; cytosolic phospholipase A2: Pla2g4c, Pla2g4f, Pla2g4e, Pla2g4d, Pla2g4b, Pla2g4a; calcium-independent phospholipase A2: Pla2g6; HRAS-like suppressor 3: 117706069.
- 2-Acetyl-1-alkyl-sn-glycero-3-phosphocholine <=> 1-Organyl-2-lyso-sn-glycero-3-phosphocholine. 2-Acetyl-1-alkyl-sn-glycero-3-phosphocholine + H2O <=> 1-Organyl-2-lyso-sn-glycero-3-phosphocholine + Acetate (R04452, EC 3.1.1.47). Catalysed by platelet-activating factor acetylhydrolase: Pafah2 (117709436), Pla2g7 (117722646); platelet-activating factor acetylhydrolase IB subunit alpha: Pafah1b1 (117710069); platelet-activating factor acetylhydrolase IB subunit beta/gamma: Pafah1b3 (117712746), Pafah1b2 (143439132).
- 1,2-Diacyl-sn-glycerol <=> Phosphatidate. ATP + 1,2-Diacyl-sn-glycerol <=> ADP + Phosphatidate (R02240, EC 2.7.1.107). Catalysed by diacylglycerol kinase (ATP): Dgkk (117695239), Dgka (117696312), Dgkz (117703032), Dgkh (117706125), Dgke (117710637), Dgkq (117712545), Dgkb (117717031), Dgkg (117718161), Dgki (117720856), Dgkd (117722524), Dgka (143436383).
- N-Acetyl-D-glucosamine 6-phosphate <=> D-Glucosamine 6-phosphate. N-Acetyl-D-glucosamine 6-phosphate + H2O <=> D-Glucosamine 6-phosphate + Acetate (R02059, EC 3.5.1.25). Catalysed by N-acetylglucosamine-6-phosphate deacetylase: Amdhd2 (117710143).
- cis-4-Hydroxy-D-proline <=> 1-Pyrroline-4-hydroxy-2-carboxylate. cis-4-Hydroxy-D-proline + Oxygen <=> 1-Pyrroline-4-hydroxy-2-carboxylate + Hydrogen peroxide (R04221, EC 1.4.3.3). Catalysed by D-amino-acid oxidase: Dao.
- 3-(Methylthio)propanoate <=> 1,2-Dihydroxy-5-(methylthio)pent-1-en-3-one. 1,2-Dihydroxy-5-(methylthio)pent-1-en-3-one + Oxygen <=> 3-(Methylthio)propanoate + Formate + CO (R07363, EC 1.13.11.53). Catalysed by 1,2-dihydroxy-3-keto-5-methylthiopentene dioxygenase: Adi1.
- Ethylene oxide <=> Ethylene glycol. Ethylene oxide + H2O <=> Ethylene glycol (R05842, EC 3.3.2.10). Catalysed by soluble epoxide hydrolase / lipid-phosphate phosphatase: Ephx2 (117706330).
- Phytic acid <=> 1-Diphosinositol pentakisphosphate. ATP + Phytic acid <=> ADP + 1-Diphosinositol pentakisphosphate (R05799, EC 2.7.4.24). Catalysed by inositol-hexakisphosphate/diphosphoinositol-pentakisphosphate 1-kinase: Ppip5k1 (117702697), Ppip5k2 (117722248).
- 1-Diphosinositol pentakisphosphate <=> 1D-myo-Inositol 1,5-bis(diphosphate) 2,3,4,6-tetrakisphosphate. ATP + 1-Diphosinositol pentakisphosphate <=> ADP + 1D-myo-Inositol 1,5-bis(diphosphate) 2,3,4,6-tetrakisphosphate (R10548, EC 2.7.4.21). Catalysed by inositol-hexakisphosphate 5-kinase: Ip6k1 (117693287), Ip6k2 (117693294), Ip6k3 (117724571).
- Phytic acid <=> 5-PP-InsP5. ATP + Phytic acid <=> ADP + 5-PP-InsP5 (R09087, EC 2.7.4.21). Catalysed by inositol-hexakisphosphate 5-kinase: Ip6k1, Ip6k2, Ip6k3.
- 5-PP-InsP5 <=> 1D-myo-Inositol 1,5-bis(diphosphate) 2,3,4,6-tetrakisphosphate. ATP + 5-PP-InsP5 <=> ADP + 1D-myo-Inositol 1,5-bis(diphosphate) 2,3,4,6-tetrakisphosphate (R08964, EC 2.7.4.24). Catalysed by inositol-hexakisphosphate/diphosphoinositol-pentakisphosphate 1-kinase: Ppip5k1, Ppip5k2.
- Calcidiol <=> Secalciferol. Calcidiol + 2 Reduced adrenal ferredoxin + 2 H+ + Oxygen <=> Secalciferol + 2 Oxidized adrenal ferredoxin + H2O (R09516, EC 1.14.15.16). Catalysed by vitamin D3 24-hydroxylase: Cyp24a1 (117703542).
- Calcitriol <=> Calcitetrol. Calcitriol + 2 Reduced adrenal ferredoxin + 2 H+ + Oxygen <=> Calcitetrol + 2 Oxidized adrenal ferredoxin + H2O (R09515, EC 1.14.15.16). Catalysed by vitamin D3 24-hydroxylase: Cyp24a1.
- 1-Acylglycerol <=> 1-Acyl-sn-glycerol 3-phosphate. ATP + 1-Acylglycerol <=> ADP + 1-Acyl-sn-glycerol 3-phosphate (R02757, EC 2.7.1.94). Catalysed by acylglycerol kinase: Agk (117721046).
- 1-Acylglycerol <=> 1,2-Diacyl-sn-glycerol. Acyl-CoA + 1-Acylglycerol <=> CoA + 1,2-Diacyl-sn-glycerol (R03755, EC 2.3.1.22). Catalysed by 2-acylglycerol O-acyltransferase 2: Mogat2 (117717534); 2-acylglycerol O-acyltransferase 1: Mogat1 (117706094).
- 1-Acylglycerol <=> 1,2-Diacyl-sn-glycerol. 2,3-Dehydroacyl-CoA + 1-Acylglycerol <=> CoA + 1,2-Diacyl-sn-glycerol (R03756, EC 2.3.1.22). Catalysed by 2-acylglycerol O-acyltransferase 2: Mogat2; 2-acylglycerol O-acyltransferase 1: Mogat1.
- Lactosylceramide <=> Globotriaosylceramide. H2O + Globotriaosylceramide <=> D-Galactose + Lactosylceramide (R05961, EC 3.2.1.22). Catalysed by alpha-galactosidase: Gla.
- Globotriaosylceramide <=> Globoside. H2O + Globoside <=> N-Acetyl-D-galactosamine + Globotriaosylceramide (R05963, EC 3.2.1.52). Catalysed by hexosaminidase: Hexa, Hexb.
- Globoside <=> Galactosylgloboside. UDP-D-galactose + Globoside <=> UDP + Galactosylgloboside (R05964, EC 2.4.1.-). Catalysed by beta-1,3-galactosyltransferase 5: B3galt5.
- Galactosylgloboside <=> Monosialylgalactosylgloboside. CMP-N-acetylneuraminate + Galactosylgloboside <=> CMP + Monosialylgalactosylgloboside (R05967, EC 2.4.3.2). Catalysed by beta-galactoside alpha-2,3-sialyltransferase (sialyltransferase 4A): St3gal1; beta-galactoside alpha-2,3-sialyltransferase (sialyltransferase 4B): St3gal2.
- Monosialylgalactosylgloboside <=> V3(NeuAc)2-Gb5Cer. Monosialylgalactosylgloboside + CMP-N-acetylneuraminate <=> V3(NeuAc)2-Gb5Cer + CMP (R13175, EC 2.4.3.8). Catalysed by alpha-N-acetylneuraminate alpha-2,8-sialyltransferase (sialyltransferase 8A): St8sia1.
- Globoside <=> IV4-alpha-Gal-Gb4Cer. UDP-D-galactose + Globoside <=> UDP + IV4-alpha-Gal-Gb4Cer (R11376, EC 2.4.1.228). Catalysed by lactosylceramide 4-alpha-galactosyltransferase: A4galt.
- IV4-alpha-Gal-Gb4Cer <=> NORint. UDP-N-acetyl-D-galactosamine + IV4-alpha-Gal-Gb4Cer <=> UDP + NORint (R11379, EC 2.4.1.79). Catalysed by galactosylgalactosylglucosylceramide beta-D-acetylgalactosaminyltransferase: B3galnt1.
- NORint <=> NOR2 antigen. UDP-D-galactose + NORint <=> UDP + NOR2 antigen (R11377, EC 2.4.1.228). Catalysed by lactosylceramide 4-alpha-galactosyltransferase: A4galt.
- Lactosylceramide <=> iGb3-Cer. UDP-D-galactose + Lactosylceramide <=> UDP + iGb3-Cer (R11320, EC 2.4.1.87). Catalysed by alpha-1,3-galactosyltransferase 2: A3galt2 (117708202).
- GM3 <=> GM2. UDP-N-acetyl-D-galactosamine + GM3 <=> UDP + GM2 (R05939, EC 2.4.1.92). Catalysed by (N-Acetylneuraminyl)-galactosylglucosylceramide N-acetylgalactosaminyltransferase: B4galnt1 (143436292).
- GM2 <=> GM1. UDP-D-galactose + GM2 <=> UDP + GM1 (R05941, EC 2.4.1.62). Catalysed by ganglioside galactosyltransferase: B3galt4 (117724486).
- GM1 <=> GD1a. CMP-N-acetylneuraminate + GM1 <=> CMP + GD1a (R05942, EC 2.4.3.2). Catalysed by beta-galactoside alpha-2,3-sialyltransferase (sialyltransferase 4A): St3gal1; beta-galactoside alpha-2,3-sialyltransferase (sialyltransferase 4B): St3gal2.
- GD1a <=> GT1a. CMP-N-acetylneuraminate + GD1a <=> CMP + GT1a (R05943, EC 2.4.3.-). Catalysed by alpha-N-acetyl-neuraminate alpha-2,8-sialyltransferase (sialyltransferase 8E): St8sia5.
- GM2 <=> GM1. GM1 + H2O <=> GM2 + D-Galactose (R06010, EC 3.2.1.23). Catalysed by beta-galactosidase: Glb1.
- GM3 <=> GM2. GM2 + H2O <=> GM3 + N-Acetyl-D-galactosamine (R06004, EC 3.2.1.52). Catalysed by hexosaminidase: Hexa, Hexb.
- GD3 <=> GD2. UDP-N-acetyl-D-galactosamine + GD3 <=> UDP + GD2 (R05946, EC 2.4.1.92). Catalysed by (N-Acetylneuraminyl)-galactosylglucosylceramide N-acetylgalactosaminyltransferase: B4galnt1.
- GD2 <=> GD1b. UDP-D-galactose + GD2 <=> UDP + GD1b (R05948, EC 2.4.1.62). Catalysed by ganglioside galactosyltransferase: B3galt4.
- GD1b <=> GT1b. CMP-N-acetylneuraminate + GD1b <=> CMP + GT1b (R05949, EC 2.4.3.2). Catalysed by beta-galactoside alpha-2,3-sialyltransferase (sialyltransferase 4A): St3gal1; beta-galactoside alpha-2,3-sialyltransferase (sialyltransferase 4B): St3gal2.
- GT1b <=> GQ1b. CMP-N-acetylneuraminate + GT1b <=> CMP + GQ1b (R05950, EC 2.4.99.-). Catalysed by alpha-N-acetyl-neuraminate alpha-2,8-sialyltransferase (sialyltransferase 8E): St8sia5.
- GT3 <=> GT2. UDP-N-acetyl-D-galactosamine + GT3 <=> UDP + GT2 (R05952, EC 2.4.1.92). Catalysed by (N-Acetylneuraminyl)-galactosylglucosylceramide N-acetylgalactosaminyltransferase: B4galnt1.
- GT2 <=> GT1c. UDP-D-galactose + GT2 <=> UDP + GT1c (R05953, EC 2.4.1.62). Catalysed by ganglioside galactosyltransferase: B3galt4.
- Choline phosphate <=> Choline. Choline phosphate + H2O <=> Choline + Orthophosphate (R06871, EC 3.1.3.75). Catalysed by phosphoethanolamine/phosphocholine phosphatase: Phospho1 (117711708).
- Phosphatidylethanolamine <=> Phosphatidate. Phosphatidylethanolamine + H2O <=> Ethanolamine + Phosphatidate (R02051, EC 3.1.4.4). Catalysed by phospholipase D1/2: Pld1, Pld2; phospholipase D3/4: Pld4, Pld3.
- Phosphatidylethanolamine <=> Phosphatidylserine. Phosphatidylethanolamine + L-Serine <=> Phosphatidylserine + Ethanolamine (R07376, EC 2.7.8.29). Catalysed by phosphatidylserine synthase 2: Ptdss2 (117721731).
- CDP-diacylglycerol <=> Phosphatidylglycerophosphate. CDP-diacylglycerol + sn-Glycerol 3-phosphate <=> CMP + Phosphatidylglycerophosphate (R01801, EC 2.7.8.5). Catalysed by CDP-diacylglycerol---glycerol-3-phosphate 3-phosphatidyltransferase: Pgs1 (117710187).
- CDP-diacylglycerol + Phosphatidylglycerol <=> Cardiolipin. Phosphatidylglycerol + CDP-diacylglycerol <=> Cardiolipin + CMP (R02030, EC 2.7.8.41). Catalysed by cardiolipin synthase (CMP-forming): Crls1 (117704568).
- D-Glucose 6-phosphate <=> D-Glucose. ATP + D-Glucose <=> ADP + D-Glucose 6-phosphate (R00299, EC 2.7.1.1, 2.7.1.2). Catalysed by hexokinase: Hk3, Hk2, Hkdc1, Hk1; glucokinase: Gck.
- D-Glucose 6-phosphate <=> D-Glucose. D-Glucose 6-phosphate + H2O <=> D-Glucose + Orthophosphate (R00303, EC 3.1.3.9). Catalysed by glucose-6-phosphatase: G6pc2, G6pc3, G6pc1.
- D-Glucose 6-phosphate <=> D-Fructose 6-phosphate (R00771, EC 5.3.1.9). Catalysed by glucose-6-phosphate isomerase: Gpi.
- D-Glucose 6-phosphate <=> 1D-myo-Inositol 3-phosphate (R07324, EC 5.5.1.4). Catalysed by myo-inositol-1-phosphate synthase: Isyna1 (117722070).
- D-Ornithine <=> 5-Amino-2-oxopentanoic acid. D-Ornithine + H2O + Oxygen <=> 5-Amino-2-oxopentanoic acid + Ammonia + Hydrogen peroxide (R02457, EC 1.4.3.3). Catalysed by D-amino-acid oxidase: Dao.
- Lactosylceramide <=> Glucosylceramide. Lactosylceramide + H2O <=> Glucosylceramide + D-Galactose (R03355, EC 3.2.1.23). Catalysed by beta-galactosidase: Glb1.
- Lactosylceramide <=> GA2. UDP-N-acetyl-D-galactosamine + Lactosylceramide <=> UDP + GA2 (R05938, EC 2.4.1.92). Catalysed by (N-Acetylneuraminyl)-galactosylglucosylceramide N-acetylgalactosaminyltransferase: B4galnt1.
- GA2 <=> Asialo-GM1. UDP-D-galactose + GA2 <=> UDP + Asialo-GM1 (R05956, EC 2.4.1.62). Catalysed by ganglioside galactosyltransferase: B3galt4.
- Asialo-GM1 <=> GM1b. CMP-N-acetylneuraminate + Asialo-GM1 <=> CMP + GM1b (R05957, EC 2.4.3.2). Catalysed by beta-galactoside alpha-2,3-sialyltransferase (sialyltransferase 4A): St3gal1; beta-galactoside alpha-2,3-sialyltransferase (sialyltransferase 4B): St3gal2.
- GM1b <=> GD1c. CMP-N-acetylneuraminate + GM1b <=> CMP + GD1c (R05958). Catalysed by alpha-N-acetyl-neuraminate alpha-2,8-sialyltransferase (sialyltransferase 8E): St8sia5.
- Lactosylceramide <=> Lactosylceramide sulfate. 3'-Phosphoadenylyl sulfate + Lactosylceramide <=> Adenosine 3',5'-bisphosphate + Lactosylceramide sulfate (R12960, EC 2.8.2.11). Catalysed by galactosylceramide sulfotransferase: Gal3st1.
- Lactosylceramide sulfate <=> Gangliotriaosylceramide-II3 sulfate. UDP-N-acetyl-D-galactosamine + Lactosylceramide sulfate <=> UDP + Gangliotriaosylceramide-II3 sulfate (R12962, EC 2.4.1.92). Catalysed by (N-Acetylneuraminyl)-galactosylglucosylceramide N-acetylgalactosaminyltransferase: B4galnt1.
- Lactosylceramide sulfate <=> Gangliotriaosylceramide-II3 sulfate. Gangliotriaosylceramide-II3 sulfate + H2O <=> Lactosylceramide sulfate + N-Acetyl-D-galactosamine (R12963, EC 3.2.1.52). Catalysed by hexosaminidase: Hexa, Hexb.
- Lactosylceramide <=> Lactosylceramide sulfate. Lactosylceramide sulfate + H2O <=> Lactosylceramide + Sulfate (R12961, EC 3.1.6.8). Catalysed by arylsulfatase A: Arsa.
- Glutathione <=> Cys-Gly. Glutathione + H2O <=> Cys-Gly + L-Glutamate (R00494, EC 3.4.19.13). Catalysed by gamma-glutamyltranspeptidase / glutathione hydrolase: Ggt7 (117702918), Ggt6 (117711561); gamma-glutamyltranspeptidase / glutathione hydrolase / leukotriene-C4 hydrolase: Ggt5 (117724136), Ggt1 (117724615).
- Cys-Gly <=> Glycine + L-Cysteine. Cys-Gly + H2O <=> L-Cysteine + Glycine (R00899, EC 3.4.11.1, 3.4.11.2). Catalysed by aminopeptidase N: Anpep (117721580); cytosol aminopeptidase: Lap3 (117713105).
- Glutathione <=> (5-L-Glutamyl)-L-amino acid. Glutathione + L-Amino acid <=> Cys-Gly + (5-L-Glutamyl)-L-amino acid (R01262, EC 2.3.2.2). Catalysed by gamma-glutamyltranspeptidase / glutathione hydrolase: Ggt7, Ggt6; gamma-glutamyltranspeptidase / glutathione hydrolase / leukotriene-C4 hydrolase: Ggt5, Ggt1.
- (5-L-Glutamyl)-L-amino acid <=> 5-Oxoproline. (5-L-Glutamyl)-L-amino acid <=> 5-Oxoproline + L-Amino acid (R03749, EC 4.3.2.9). Catalysed by gamma-glutamylcyclotransferase: Ggct.
- Glutathione <=> R-S-Glutathione. RX + Glutathione <=> Halide + R-S-Glutathione (R03522, EC 2.5.1.18). Catalysed by glutathione S-transferase: Gsto2 (117704700), Gsto1 (117704706), 117706587, 117706588, 117706589, 117706590, 117706591, 117706592, Gstm4 (117706595), Mgst2 (117707482), Gstm3 (117707765), 117712654, 117712712, 117712791, Mgst1 (117715441), Mgst3 (117716150), 117722371, 117722373, 117722423, 117722532, 117722661, 117724528, 117724531, 117724532, Gstt2b (117724949); prostaglandin-H2 D-isomerase / glutathione transferase: Hpgds (117715576); glutathione S-transferase kappa 1: 117720334, Gstk1 (117720353); glutathione S-transferase P: 117698262, 117698288, 117722448; glutathione transferase: Lancl1 (117705213).
- R-S-Glutathione <=> R-S-Cysteinylglycine. R-S-Glutathione + H2O <=> R-S-Cysteinylglycine + L-Glutamate (R03916, EC 2.3.2.2). Catalysed by gamma-glutamyltranspeptidase / glutathione hydrolase: Ggt7, Ggt6; gamma-glutamyltranspeptidase / glutathione hydrolase / leukotriene-C4 hydrolase: Ggt5, Ggt1.
- R-S-Cysteinylglycine <=> S-Substituted L-cysteine. R-S-Cysteinylglycine + H2O <=> S-Substituted L-cysteine + Glycine (R04951, EC 3.4.11.1, 3.4.11.2). Catalysed by aminopeptidase N: Anpep; cytosol aminopeptidase: Lap3.
- S-Substituted L-cysteine <=> S-Substituted N-acetyl-L-cysteine. Acetyl-CoA + S-Substituted L-cysteine <=> CoA + S-Substituted N-acetyl-L-cysteine (R04950, EC 2.3.1.80). Catalysed by N-acetyltransferase 8: 117715170, 117715418, 117715419, 117715420, 117715455, 117715464.
- Glutathione disulfide <=> Glutathione. 2 Glutathione + NADP+ <=> Glutathione disulfide + NADPH + H+ (R00115, EC 1.8.1.7). Catalysed by glutathione reductase (NADPH): Gsr (117722067).
- Glutathione <=> 5-Oxoproline + Cys-Gly. Glutathione <=> Cys-Gly + 5-Oxoproline (R11861, EC 4.3.2.7). Catalysed by glutathione-specific gamma-glutamylcyclotransferase: Chac1 (117702586), Chac2 (117713001).
- Glutathione disulfide <=> Glutathione. Hydrogen peroxide + 2 Glutathione <=> Glutathione disulfide + 2 H2O (R00274, EC 1.11.1.9). Catalysed by glutathione peroxidase: Gpx2 (117697361), 117702415, Gpx7 (117708834), Gpx3 (117711892), 117714035, Gpx6 (117714101), Gpx8 (117723729), Gpx1 (117725071), Gpx2 (143437072).
- Glutathione disulfide <=> Glutathione. Insulin + 2 Glutathione <=> Reduced insulin + Glutathione disulfide (R02824, EC 1.8.4.2). Catalysed by protein-disulfide reductase (glutathione): Txndc12 (117708278).
- Glutathione disulfide <=> Glutathione. Lipid hydroperoxide + 2 Glutathione <=> Lipid + Glutathione disulfide + 2 H2O (R03167, EC 1.11.1.12). Catalysed by phospholipid-hydroperoxide glutathione peroxidase: Gpx4 (117696848), Gpx4 (143435865).
- Glutathione disulfide <=> Glutathione. Protein dithiol + Glutathione disulfide <=> Protein disulfide + 2 Glutathione (R03915, EC 1.8.4.2). Catalysed by protein-disulfide reductase (glutathione): Txndc12.
- Glutathione disulfide <=> Glutathione. 2 Glutathione + ROOH <=> Glutathione disulfide + H2O + ROH (R12578, EC 1.11.1.27). Catalysed by peroxiredoxin 6: Prdx6.
- Lc4Cer <=> 3'-isoLM1. CMP-N-acetylneuraminate + Lc4Cer <=> CMP + 3'-isoLM1 (R06153, EC 2.4.3.6). Catalysed by N-acetyllactosaminide alpha-2,3-sialyltransferase (sialyltransferase 6): St3gal3 (117709032); beta-galactoside alpha-2,3-sialyltransferase (sialyltransferase 4C): St3gal4 (143438941).
- Lc4Cer <=> IV2Fuc-Lc4Cer. GDP-L-fucose + Lc4Cer <=> GDP + IV2Fuc-Lc4Cer (R06156, EC 2.4.1.69). Catalysed by galactoside 2-L-fucosyltransferase 1/2: 117694287, Fut1 (117714079), 117724308.
- IV2Fuc-Lc4Cer <=> Type IB glycolipid. UDP-D-galactose + IV2Fuc-Lc4Cer <=> UDP + Type IB glycolipid (R06168, EC 2.4.1.37). Catalysed by histo-blood group ABO system transferase: 117703701, 117703959, 117711165, 117711206, 117711208.
- Lc4Cer <=> (Gal)3 (Glc)1 (GlcNAc)1 (Cer)1. UDP-D-galactose + Lc4Cer <=> UDP + G00038 (R06169, EC 2.4.1.87). Catalysed by N-acetyllactosaminide 3-alpha-galactosyltransferase: Ggta1 (117702846).
- (Gal)3 (Glc)1 (GlcNAc)1 (Cer)1 <=> Type IB glycolipid. GDP-L-fucose + G00038 <=> GDP + Type IB glycolipid (R06170, EC 2.4.1.69). Catalysed by galactoside 2-L-fucosyltransferase 1/2: 117694287, Fut1, 117724308.
- Paragloboside <=> nLc5Cer. UDP-N-acetyl-D-glucosamine + Paragloboside <=> UDP + nLc5Cer (R05975, EC 2.4.1.149). Catalysed by N-acetyllactosaminide beta-1,3-N-acetylglucosaminyltransferase: B3gnt2 (117712990); beta-1,3-N-acetylglucosaminyltransferase 3: B3gnt3 (117721784); beta-1,3-N-acetylglucosaminyltransferase 4: B3gnt4 (143437772).
- nLc5Cer <=> nLc6Cer. UDP-D-galactose + nLc5Cer <=> UDP + nLc6Cer (R06033, EC 2.4.1.-). Catalysed by beta-1,4-galactosyltransferase 1: B4galt1; beta-1,4-galactosyltransferase 3: B4galt3; beta-1,4-galactosyltransferase 4: B4galt4.
- nLc6Cer <=> (Gal)3 (Glc)1 (GlcNAc)3 (Cer)1. UDP-N-acetyl-D-glucosamine + nLc6Cer <=> UDP + G00077 (R06189, EC 2.4.1.150). Catalysed by N-acetyllactosaminide beta-1,6-N-acetylglucosaminyltransferase: Gcnt2 (117714285).
- Paragloboside <=> IV3Gala-nLc4-Cer. UDP-D-galactose + Paragloboside <=> UDP + IV3Gala-nLc4-Cer (R05978, EC 2.4.1.87). Catalysed by N-acetyllactosaminide 3-alpha-galactosyltransferase: Ggta1.
- IV3Gala-nLc4-Cer <=> Type II B antigen. GDP-L-fucose + IV3Gala-nLc4-Cer <=> GDP + Type II B antigen (R06027, EC 2.4.1.-). Catalysed by galactoside 2-L-fucosyltransferase 1/2: 117694287, Fut1, 117724308.
